Organism: Mus musculus
Category: Metabolic

Summary
A triglyceride (TG, triacylglycerol, TAG, or triacylglyceride) is an ester derived from glycerol and three fatty acids. Triglycerides are the main constituents of body fat in humans and other animals, as well as vegetable fat. They are also present in the blood to enable the bidirectional transference of adipose fat and blood glucose from the liver, and are a major component of human skin oils (Wikipedia). De novo biosynthesis of triglycerides is also known as the phosphatidic acid pathway, and it is mainly associated with the liver and adipose tissue. All membrane-localized enzymes are coloured dark green in the image. First, dihydroxyacetone phosphate (or glycerone phosphate) from glycolysis is used by the cytosolic enzyme glycerol-3-phosphate dehydrogenase [NAD(+)] to synthesize sn-glycerol 3-phosphate. Second, the mitochondrial outer membrane enzyme glycerol-3-phosphate acyltransferase esterifies an acyl-group to the sn-1 position of sn-glycerol 3-phosphate to form 1-acyl-sn-glycerol 3-phosphate (lysophosphatidic acid or LPA). The next three steps are localized to the endoplasmic reticulum membrane. The enzyme 1-acyl-sn-glycerol-3-phosphate acyltransferase converts LPA into phosphatidic acid (1,2-diacyl-sn-glycerol 3-phosphate) by esterifying an acyl-group to the sn-2 position of the glycerol backbone. Next, magnesium-dependent phosphatidate phosphatase catalyzes the conversion of phosphatidic acid into diacylglycerol. Last, the enzyme diacylglycerol O-acyltransferase synthesizes triacylglycerol from diacylglycerol and a fatty acyl-CoA.

Reactions and transport
1. NADH + Dihydroxyacetone phosphate + Hydrogen Ion => NAD + Glycerol 3-phosphate; enzyme: Glycerol-3-phosphate dehydrogenase [NAD(+)], cytoplasmic (Gpd1)
2. Myristoleoyl-CoA + Glycerol 3-phosphate => Coenzyme A + LPA(14:1(9Z)/0:0); enzyme: Glycerol-3-phosphate acyltransferase 1, mitochondrial (Gpam)
3. Transport: LPA(14:1(9Z)/0:0) [Mitochondrial Outer Membrane] => LPA(14:1(9Z)/0:0) [Endoplasmic Reticulum Membrane]
4. LPA(14:1(9Z)/0:0) + Stearidonoyl-CoA => Coenzyme A + PA(14:1(9Z)/18:4(6Z,9Z,12Z,15Z)); enzyme: 1-acyl-sn-glycerol-3-phosphate acyltransferase beta (Agpat2)
5. Water + PA(14:1(9Z)/18:4(6Z,9Z,12Z,15Z)) => DG(14:1(9Z)/18:4(6Z,9Z,12Z,15Z)/0:0) + Phosphate; enzyme: Phosphatidate phosphatase LPIN1 (Lpin1)
6. DG(14:1(9Z)/18:4(6Z,9Z,12Z,15Z)/0:0) + Dihomo-gamma-Linolenoyl-CoA => Coenzyme A + TG(14:1(9Z)/18:4(6Z,9Z,12Z,15Z)/20:3(8Z,11Z,14Z)); enzyme: Diacylglycerol O-acyltransferase 1 (Dgat1)

Linked pathways
Glycolysis via Dihydroxyacetone phosphate

Proteins
Diacylglycerol O-acyltransferase 1 (Dgat1, Q9Z2A7); Glycerol-3-phosphate acyltransferase 1, mitochondrial (Gpam, Q61586); Phosphatidate phosphatase LPIN1 (Lpin1, Q91ZP3); 1-acyl-sn-glycerol-3-phosphate acyltransferase beta (Agpat2, Q8K3K7); Glycerol-3-phosphate dehydrogenase [NAD(+)], cytoplasmic (Gpd1, P13707)

Metabolites
Coenzyme A; DG(14:1(9Z)/18:4(6Z,9Z,12Z,15Z)/0:0); Dihomo-gamma-Linolenoyl-CoA; Dihydroxyacetone phosphate; Glycerol 3-phosphate; Hydrogen Ion; LPA(14:1(9Z)/0:0); Myristoleoyl-CoA; NAD; NADH; PA(14:1(9Z)/18:4(6Z,9Z,12Z,15Z)); Phosphate; Stearidonoyl-CoA; TG(14:1(9Z)/18:4(6Z,9Z,12Z,15Z)/20:3(8Z,11Z,14Z)); Water

Pathway: De Novo Triacylglycerol Biosynthesis TG(14:1(9Z)/18:4(6Z,9Z,12Z,15Z)/20:3(8Z,11Z,14Z)) (SMP0064577, PW065587)